Path2Models BMID000000141175: Citrate cycle (TCA cycle)
Organism: Listeria seeligeri serovar 1/2b (strain ATCC 35967 / DSM 20751 / CIP 100100 / SLCC 3954)
21 reactions and 25 genes.
The model assigns no subsystems; reactions are grouped by the KEGG pathway of their KEGG reaction, so a group may be only a fragment of its pathway. Arrows are two-way because the pipeline did not curate directions.

1. oxalosuccinate carboxy-lyase (2-oxoglutarate-forming), EC 1.1.1.41, 1.1.1.42, 4.1.1.-
   H(+) + oxalatosuccinate(3-) ⇌ CO(2) + 2-oxoglutarate  (intracellular)
   Genes: icd [lse_1481] or MetaCyc_GI10_1504_MONOMER
   KEGG R00268

2. Isocitrate:NAD+ oxidoreductase (decarboxylating), EC 1.1.1.286, 1.1.1.41
   NAD(+) + isocitrate(3-) ⇌ NADH(2-) + CO(2) + 2-oxoglutarate  (intracellular)
   Genes: icd [lse_1481]
   KEGG R00709

3. 2-oxoglutarate:ferredoxin oxidoreductase (decarboxylating), EC 1.2.7.3
   2 H(+) + CO(2) + 2 reduced ferredoxin + succinyl-CoA(5-) ⇌ CoA + 2 oxidized ferredoxin + 2-oxoglutarate  (intracellular)
   Genes: lpdA [lse_0949] or lpdA [lse_1287]
   KEGG R01197

4. R00621, EC 1.2.4.2
   2 H(+) + 2-oxoglutarate + Thiamine diphosphate ⇌ CO(2) + 3-Carboxy-1-hydroxypropyl-ThPP  (intracellular)
   Genes: lpdA [lse_0949] or lpdA [lse_1287]
   KEGG R00621

5. R03316, EC 1.2.4.2
   [Dihydrolipoyllysine-residue succinyltransferase] S-succinyldihydrolipoyllysine + Thiamine diphosphate ⇌ 3-Carboxy-1-hydroxypropyl-ThPP + Enzyme N6-(lipoyl)lysine  (intracellular)
   Genes: lpdA [lse_0949] or lpdA [lse_1287]
   KEGG R03316

6. R03270, EC 1.2.4.1
   H(+) + [Dihydrolipoyllysine-residue acetyltransferase] S-acetyldihydrolipoyllysine + Thiamine diphosphate ⇌ 2-Hydroxyethyl-ThPP + Enzyme N6-(lipoyl)lysine  (intracellular)
   Genes: pdhA [lse_0946] or LSE_RS04760 [lse_0947] or LSE_RS04765 [lse_0948] or lpdA [lse_0949] or lpdA [lse_1287]
   KEGG R03270

7. pyruvate:thiamin diphosphate acetaldehydetransferase (decarboxylating), EC 1.2.4.1, 2.2.1.6, 4.1.1.1
   H(+) + H(+) + pyruvate + Thiamine diphosphate ⇌ CO(2) + 2-Hydroxyethyl-ThPP  (intracellular)
   Genes: pdhA [lse_0946] or LSE_RS04760 [lse_0947] or ilvB [lse_1966] or ilvN [lse_1967] or alsS [lse_1988] or LSE_RS04765 [lse_0948] or lpdA [lse_0949] or lpdA [lse_1287] or MetaCyc_GI10_968_MONOMER or MetaCyc_GI10_969_MONOMER
   KEGG R00014

8. pyruvate:ferredoxin 2-oxidoreductase (CoA-acetylating), EC 1.2.7.-, 1.2.7.1
   H(+) + CO(2) + reduced ferredoxin + acetyl-CoA(4-) ⇌ CoA + oxidized ferredoxin + pyruvate  (intracellular)
   Genes: pdhA [lse_0946] or LSE_RS04760 [lse_0947] or LSE_RS04765 [lse_0948] or lpdA [lse_0949] or lpdA [lse_1287] or pflB [lse_1323] or pflB [lse_1903] or nifJ [lse_0729]
   KEGG R01196

9. Pyruvate:carbon-dioxide ligase (ADP-forming), EC 6.4.1.1
   pyruvate + ATP + bicarbonate ⇌ H(+) + oxaloacetate + ADP + phosphate  (intracellular)
   Genes: LSE_RS04835 [lse_0962]
   KEGG R00344

10. acetyl-CoA:oxaloacetate C-acetyltransferase (thioester-hydrolysing), EC 2.3.3.1, 2.3.3.3, 4.1.3.7
   H2O + acetyl-CoA(4-) + oxaloacetate ⇌ H(+) + CoA + citrate  (intracellular)
   Genes: citZ [lse_1482] or MetaCyc_GI10_1505_MONOMER
   KEGG R00351

11. citrate hydro-lyase (cis-aconitate-forming), EC 4.2.1.3, 4.2.1.4
   H2O + cis-aconitate(3-) ⇌ citrate  (intracellular)
   Genes: acnA [lse_1562] or MetaCyc_GI10_1585_MONOMER
   KEGG R01325

12. acetyl-CoA:oxaloacetate C-acetyltransferase [(pro-S)-carboxymethyl-forming, ADP-phosphorylating], EC 2.3.3.8, 4.1.3.6
   CoA + citrate + ATP ⇌ acetyl-CoA(4-) + oxaloacetate + ADP + phosphate  (intracellular)
   Genes: citZ [lse_1482]
   KEGG R00352

13. acetyl-CoA:enzyme N6-(dihydrolipoyl)lysine S-acetyltransferase, EC 2.3.1.12
   dihydrolipoylprotein + acetyl-CoA(4-) ⇌ CoA + [Dihydrolipoyllysine-residue acetyltransferase] S-acetyldihydrolipoyllysine  (intracellular)
   Genes: LSE_RS04765 [lse_0948] or pdhA [lse_0946] or LSE_RS04760 [lse_0947] or lpdA [lse_0949] or lpdA [lse_1287]
   KEGG R02569

14. ATP:oxaloacetate carboxy-lyase (transphosphorylating;phosphoenolpyruvate-forming), EC 4.1.1.49
   CO(2) + ADP + phosphoenolpyruvate ⇌ ATP + oxaloacetate  (intracellular)
   KEGG R00341

15. (S)-malate:NAD+ oxidoreductase, EC 1.1.1.299, 1.1.1.37, 1.1.1.38
   H(+) + NADH(2-) + oxaloacetate ⇌ NAD(+) + (S)-malate  (intracellular)
   Genes: MetaCyc_GI10_197_MONOMER
   KEGG R00342

16. (S)-malate hydro-lyase (fumarate-forming), EC 4.2.1.2
   H2O + fumarate(2-) ⇌ (S)-malate  (intracellular)
   Genes: fumC [lse_2205] or MetaCyc_GI10_2262_MONOMER
   KEGG R01082

17. enzyme N6-(dihydrolipoyl)lysine:NAD+ oxidoreductase, EC 1.8.1.4
   H(+) + NADH(2-) + Enzyme N6-(lipoyl)lysine ⇌ dihydrolipoylprotein + NAD(+)  (intracellular)
   Genes: lpdA [lse_0949] or lpdA [lse_1287] or LSE_RS06405 [lse_1288] or LSE_RS06410 [lse_1289] or LSE_RS06415 [lse_1290] or pdhA [lse_0946] or LSE_RS04760 [lse_0947] or LSE_RS04765 [lse_0948]
   KEGG R07618

18. succinyl-CoA:enzyme N6-(dihydrolipoyl)lysine S-succinyltransferase, EC 2.3.1.61
   dihydrolipoylprotein + succinyl-CoA(5-) ⇌ CoA + [Dihydrolipoyllysine-residue succinyltransferase] S-succinyldihydrolipoyllysine  (intracellular)
   Genes: lpdA [lse_0949] or lpdA [lse_1287]
   KEGG R02570

19. Isocitrate:NADP+ oxidoreductase, EC 1.1.1.42
   H(+) + oxalatosuccinate(3-) + NADPH ⇌ NADP(+) + isocitrate(3-)  (intracellular)
   Genes: icd [lse_1481]
   KEGG R01899

20. isocitrate hydro-lyase (cis-aconitate-forming), EC 4.2.1.3
   H2O + cis-aconitate(3-) ⇌ isocitrate(3-)  (intracellular)
   Genes: acnA [lse_1562]
   KEGG R01900

21. Succinate:ubiquinone oxidoreductase, EC 1.3.5.1
   succinate(2-) + Ubiquinone ⇌ Ubiquinol + fumarate(2-)  (intracellular)
   Genes: LSE_RS01615 [lse_0311]
   KEGG R02164